Butanoate metabolism in Sus scrofa
Subsystem of Path2Models BMID000000140513, a genome-scale metabolic model of Sus scrofa. It holds 22 reactions and 36 genes.
The model assigns no subsystems; reactions are grouped by the KEGG pathway of their KEGG reaction, so a group may be only a fragment of its pathway. Arrows are two-way because the pipeline did not curate directions.

1. Butanoyl-CoA:oxygen 2-oxidoreductase, EC 1.3.3.6, 1.3.8.1, 1.3.8.7, 1.3.99.-, 1.3.99.2, 1.3.99.3
   H(+) + crotonoyl-CoA(4-) + FADH2 ⇌ H(+) + butanoyl-CoA + FAD  (intracellular)
   Genes: ACADSB or ACADS or ACADM or ACOX1 or ACOX3

2. Butanoyl-CoA:(acceptor) 2,3-oxidoreductase, EC 1.3.1.44, 1.3.8.1, 1.3.99.2
   H(+) + NADH(2-) + crotonoyl-CoA(4-) ⇌ butanoyl-CoA + NAD(+)  (intracellular)
   Genes: ACADS or ACOX1 or ACADSB or ACOX3 or ACADM

3. Butanoate:CoA ligase (AMP-forming), EC 6.2.1.2, 6.2.1.30
   diphosphate(3-) + AMP + butanoyl-CoA ⇌ CoA + ATP + butyrate  (intracellular)
   Genes: LOC100510957 or ACSM5 or ACSM3 or ACSM4

4. Butanoyl-CoA:acetate CoA-transferase, EC 2.8.3.8
   acetyl-CoA(4-) + butyrate ⇌ butanoyl-CoA + acetate  (intracellular)
   Genes: LOC100510957 or ACSM5 or ACSM3 or ACSM4

5. (S)-3-Hydroxybutanoyl-CoA:NAD+ oxidoreductase, EC 1.1.1.157, 1.1.1.211, 1.1.1.35
   H(+) + NADH(2-) + acetoacetyl-CoA(4-) ⇌ (S)-3-hydroxybutanoyl-CoA(4-) + NAD(+)  (intracellular)
   Genes: HADH or EHHADH

6. (S)-3-Hydroxybutanoyl-CoA hydro-lyase, EC 4.2.1.-, 4.2.1.116, 4.2.1.17, 4.2.1.55
   H2O + crotonoyl-CoA(4-) ⇌ (S)-3-hydroxybutanoyl-CoA(4-)  (intracellular)
   Genes: ECHS1 or HADHA or EHHADH

7. (S)-3-Hydroxybutanoyl-CoA:NADP+ oxidoreductase, EC 1.1.1.157, 1.1.1.35
   H(+) + acetoacetyl-CoA(4-) + NADPH ⇌ (S)-3-hydroxybutanoyl-CoA(4-) + NADP(+)  (intracellular)
   Genes: HADH or EHHADH

8. Succinate-semialdehyde:NADP+ oxidoreductase, EC 1.2.1.16, 1.2.1.79
   2 H(+) + succinate(2-) + NADPH ⇌ 4-oxobutanoate + H2O + NADP(+)  (intracellular)
   Genes: ALDH5A1

9. Succinate-semialdehyde:NAD+ oxidoreductase, EC 1.2.1.16, 1.2.1.24
   2 H(+) + NADH(2-) + succinate(2-) ⇌ 4-oxobutanoate + H2O + NAD(+)  (intracellular)
   Genes: ALDH5A1

10. (R)-3-Hydroxybutanoate:NAD+ oxidoreductase, EC 1.1.1.30
   (R)-3-hydroxybutanoate + NAD(+) ⇌ H(+) + NADH(2-) + acetoacetate  (intracellular)
   Genes: BDH1 or BDH2

11. (S)-3-hydroxy-3-methylglutaryl-CoA acetoacetate-lyase (acetyl-CoA-forming), EC 4.1.3.4
   acetoacetate + acetyl-CoA(4-) ⇌ (3S)-3-hydroxy-3-methylglutaryl-CoA(5-)  (intracellular)
   Genes: HMGCL

12. acetyl-CoA:acetoacetyl-CoA C-acetyltransferase (thioester-hydrolysing, carboxymethyl-forming), EC 2.3.3.10, 4.1.3.5
   H(+) + CoA + (3S)-3-hydroxy-3-methylglutaryl-CoA(5-) ⇌ acetoacetyl-CoA(4-) + H2O + acetyl-CoA(4-)  (intracellular)
   Genes: HMGCS1 or HMGCS2

13. Acetyl-CoA:acetyl-CoA C-acetyltransferase, EC 2.3.1.16, 2.3.1.9
   CoA + acetoacetyl-CoA(4-) ⇌ 2 acetyl-CoA(4-)  (intracellular)
   Genes: ACAT2 or ACAT1

14. Acetyl-CoA:formate C-acetyltransferase, EC 1.97.1.4, 2.3.1.54
   CoA + pyruvate ⇌ acetyl-CoA(4-) + formate  (intracellular)
   Genes: PDHA1 or PDHB or PDHX or DLAT or DLD

15. pyruvate:ferredoxin 2-oxidoreductase (CoA-acetylating), EC 1.2.7.-, 1.2.7.1
   H(+) + CO(2) + reduced ferredoxin + acetyl-CoA(4-) ⇌ CoA + oxidized ferredoxin + pyruvate  (intracellular)
   Genes: PDHA1 or PDHB or PDHX or DLAT or DLD

16. 4-aminobutyrate transaminase (pyruvate dependent), EC 2.6.1.-, 2.6.1.96
   4-oxobutanoate + L-alanine zwitterion ⇌ 4-aminobutanoate + pyruvate  (intracellular)
   Genes: ABAT

17. 4-aminobutanoate:2-oxoglutarate aminotransferase, EC 2.6.1.19
   4-oxobutanoate + L-glutamate ⇌ 4-aminobutanoate + 2-oxoglutarate  (intracellular)
   Genes: ABAT

18. L-glutamate 1-carboxy-lyase (4-aminobutanoate-forming), EC 4.1.1.15, 4.1.1.19
   H(+) + L-glutamate ⇌ CO(2) + 4-aminobutanoate  (intracellular)
   Genes: GAD1 or GAD2

19. 2-Hydroxyglutarate:(acceptor) 2-oxidoreductase, EC 1.1.99.2
   H(+) + 2-hydroxyglutarate(2-) + FAD ⇌ H(+) + 2-oxoglutarate + FADH2  (intracellular)
   Genes: L2HGDH

20. succinyl-CoA:acetoacetate CoA-transferase, EC 2.8.3.5
   acetoacetate + succinyl-CoA(5-) ⇌ acetoacetyl-CoA(4-) + succinate(2-)  (intracellular)
   Genes: OXCT1

21. Acetoacetate:CoA ligase (AMP-forming), EC 6.2.1.16
   diphosphate(3-) + acetoacetyl-CoA(4-) + AMP ⇌ CoA + acetoacetate + ATP  (intracellular)
   Genes: AACS

22. Succinate:ubiquinone oxidoreductase, EC 1.3.5.1
   succinate(2-) + Ubiquinone ⇌ Ubiquinol + fumarate(2-)  (intracellular)
   Genes: SDHD or SDHC or SDHB or SDHA